One subsystem of B_producta (DriesClose/Validation-PaRMMoSaHN), a genome-scale metabolic model of an organism or community that the file does not name: 4 reactions and 1 gene.

reaction | equation | compartment | EC | gene rule | PMID
S-Adenosyl-L-methionine:uroporphyrin-III C-methyltransferase | 2 S-Adenosyl-L-methionine + UroporphyrinogenIII <=> H+ + 2 S-Adenosyl-homocysteine + Precorrin 2 | cytosol | 2.1.1.107 | OCPOBL_05740 | -
S-adenosyl-L-methionine:uroporphyrinogen-III C-methyltransferase | S-Adenosyl-L-methionine + UroporphyrinogenIII <=> H+ + S-Adenosyl-homocysteine + Precorrin 1 | cytosol | 2.1.1.107 | OCPOBL_05740 | -
S-adenosyl-L-methionine:precorrin-1 C-methyltransferase | S-Adenosyl-L-methionine + Precorrin 1 <=> S-Adenosyl-homocysteine + Precorrin 2 | cytosol | 2.1.1.107 | OCPOBL_05740 | -
S-Adenosyl-L-methionine:uroporphyrin-III C-methyltransferase | NAD + Precorrin 2 => 2 H+ + NADH + Sirohydrochlorin | cytosol | 1.3.1.76 | OCPOBL_05740 | -

Subsystem: factor 430 biosynthesis